Arginine Biosynthesis in Streptococcus thermophilus CNRZ1066
Subsystem of Streptococcus thermophilus CNRZ1066 SEED model (ModelSEED/ProjectNotebooks), a genome-scale metabolic model of Streptococcus thermophilus CNRZ1066. It holds 8 reactions and 7 genes.

reaction | equation | compartment | EC | gene rule | PMID
rxn01637: N2-Acetyl-L-ornithine:2-oxoglutarate aminotransferase | 2-Oxoglutarate + N-Acetylornithine <-> L-Glutamate + 2-Acetamido-5-oxopentanoate | cytosol | 2.6.1.11 | peg.109 | -
rxn01636: N2-Acetyl-L-ornithine:L-glutamate N-acetyltransferase | L-Glutamate + N-Acetylornithine <-> Ornithine + N-Acetyl-L-glutamate | cytosol | 2.3.1.35 | peg.107 | -
rxn01019: Carbamoyl-phosphate:L-ornithine carbamoyltransferase | Ornithine + Carbamoylphosphate -> Phosphate + 2 H+ + Citrulline | cytosol | 2.1.3.3 | peg.115 | -
rxn01434: L-Citrulline:L-aspartate ligase (AMP-forming) | ATP + L-Aspartate + Citrulline <-> PPi + AMP + L-Argininosuccinate | cytosol | 6.3.4.5 | peg.927 | -
rxn00802: N-(L-Argininosuccinate) arginie-lyase | L-Argininosuccinate <-> L-Arginine + Fumarate | cytosol | 4.3.2.1 | peg.926 | -
rxn01917: ATP:N-acetyl-L-glutamate 5-phosphotransferase | ATP + H+ + N-Acetyl-L-glutamate <-> ADP + n-acetylglutamyl-phosphate | cytosol | 2.7.2.8 | peg.108 | -
rxn02465: N-Acetyl-L-glutamate-5-semialdehyde:NADP+ 5-oxidoreductase | NADPH + n-acetylglutamyl-phosphate -> NADP + Phosphate + 2-Acetamido-5-oxopentanoate | cytosol | 1.2.1.38 | peg.106 | -
rxn00192: Acetyl-CoA:L-glutamate N-acetyltransferase | Acetyl-CoA + L-Glutamate -> CoA + H+ + N-Acetyl-L-glutamate | cytosol | 2.3.1.1 | peg.107 | -